A KEGG organism pathway
Organism: Staphylococcus aureus subsp. aureus NCTC8325 (Prokaryotes > Bacteria > Bacilli > Staphylococcus)
Derived from the reference map by orthology, which does not show that the pathway is active here.

[Reactions]
1D-myo-Inositol 3-phosphate => myo-Inositol. 1D-myo-Inositol 3-phosphate + H2O <=> myo-Inositol + Orthophosphate (R01187, EC 3.1.3.25). Catalysed by myo-inositol-1(or 4)-monophosphatase: SAOUHSC_01055, SAOUHSC_02584.
1-Phosphatidyl-D-myo-inositol => Inositol 1-phosphate. 1-Phosphatidyl-D-myo-inositol + H2O <=> Inositol 1-phosphate + 1,2-Diacyl-sn-glycerol (R03332, EC 4.6.1.13). Catalysed by 1-phosphatidylinositol phosphodiesterase: SAOUHSC_00051.
Inositol 1-phosphate => myo-Inositol. Inositol 1-phosphate + H2O <=> myo-Inositol + Orthophosphate (R01185, EC 3.1.3.25). Catalysed by myo-inositol-1(or 4)-monophosphatase: SAOUHSC_01055, SAOUHSC_02584.
Glycerone phosphate => D-Glyceraldehyde 3-phosphate. D-Glyceraldehyde 3-phosphate <=> Glycerone phosphate (R01015, EC 5.3.1.1). Catalysed by triosephosphate isomerase (TIM): tpiA (SAOUHSC_00797).
myo-Inositol 4-phosphate => myo-Inositol. myo-Inositol 4-phosphate + H2O <=> myo-Inositol + Orthophosphate (R01186, EC 3.1.3.25). Catalysed by myo-inositol-1(or 4)-monophosphatase: SAOUHSC_01055, SAOUHSC_02584.

Name of this pathway: Inositol phosphate metabolism - Staphylococcus aureus subsp. aureus NCTC8325
KEGG pathway sao00562
Class: Metabolism > Carbohydrate metabolism
